699186.6 (emmamglass/Bacterial_Pathogens_GENRE_Database): Galactose metabolism
Organism: Enterococcus faecalis R712
19 reactions and 55 genes.
The model file names no subsystems; reactions are grouped by the subsystem or pathway that their identifiers have in BiGG, VMH, KEGG or MetaCyc, so a group may be only a fragment of its pathway.
The model names genes by KEGG entries, such as efa:EF1069. These are probably homologs, not this organism's own genes.

- Galactose + ATP <=> D-Galactose 1-phosphate + ADP + H+ in the cytosol. ATP:D-galactose 1-phosphotransferase (EC 2.7.1.6), encoded by efa:EF1069.
- UDP-glucose + D-Galactose 1-phosphate <=> UDP-galactose + Glucose-1-phosphate in the cytosol. UDPglucose:alpha-D-galactose-1-phosphate uridylyltransferase (EC 2.7.7.12), encoded by efi:OG1RF_10851 or efd:EFD32_2395.
- UDP-glucose <=> UDP-galactose in the cytosol. 4-epimerase (EC 5.1.3.2), encoded by efs:EFS1_2246 or efl:EF62_1015 or efs:EFS1_0896 or efl:EF62_2466.
- Dulcose + Protein N-pros-phosphohistidine <=> Galactitol 1-phosphate + Protein histidine in the cytosol. Protein-N(pai)-phosphohistidine:sugar N(pai)-phosphotransferase (EC 2.7.1.69), encoded by bprl:CL2_16730 or sagr:SAIL_5350 or efl:EF62_0938 or law:LACWKB8_0784 or efl:EF62_0937 or bprl:CL2_16710 or law:LACWKB8_0783 or sga:GALLO_1979 or lwi:UE46_12415 or efl:EF62_0936 or ebf:D782_3528 or auh:AWM75_07900 or ljo:LJ_0125 or sga:GALLO_1981 or gap:GAPWK_2232.
- beta-Lactose + Protein N-pros-phosphohistidine <=> Lactose-6-phosphate + Protein histidine in the cytosol. Protein-N(pai)-phosphohistidine:sugar N(pai)-phosphotransferase (EC 2.7.1.69), encoded by sha:SH0847 or dpm:FNV33_06645 or carn:FPV25_06900 or cac:CA_C2964 or sscu:CEP64_06365 or str:Sterm_3458 or carn:FPV25_06905.
- N-Acetyl-beta-D-galactosamine + Protein N-pros-phosphohistidine <=> N-Acetyl-D-galactosamine 6-phosphate + Protein histidine in the cytosol. Protein-N(pai)-phosphohistidine:N-Acetyl-D-galactosamine N(pai)-phosphotransferase (EC 2.7.1.69), encoded by efa:EF2269 or efl:EF62_0995 or efi:OG1RF_11552 or efa:EF2267.
- D-Chondrosamine + Protein N-pros-phosphohistidine <=> D-Galactosamine 6-phosphate + Protein histidine in the cytosol. Protein-N(Pai)-Phosphohistidine:D-Galactosamine N(Pai)-Phosphotransferase (EC 2.7.1.69), encoded by efi:OG1RF_11552 or efa:EF2267 or ppe:PEPE_0171.
- 6-Phospho-D-galactose <=> D-Tagatose 6-phosphate in the cytosol. D-Galactose 6-phosphate ketol-isomerase (EC 5.3.1.26), encoded by efa:EF1834 or efa:EF1835.
- CTP + D-Tagatose 6-phosphate <=> CDP + D-Tagatose 1,6-biphosphate + H+ in the cytosol. CTP:D-Tagatose 6-phosphate 1-phosphotransferase (EC 2.7.1.11), encoded by efa:EF1045.
- ITP + D-Tagatose 6-phosphate <=> IDP + H+ + D-Tagatose 1,6-biphosphate in the cytosol. ITP:D-Tagatose 6-phosphate 1-phosphotransferase (EC 2.7.1.11), encoded by efa:EF1045.
- UTP + D-Tagatose 6-phosphate <=> UDP + H+ + D-Tagatose 1,6-biphosphate in the cytosol. UTP:D-Tagatose 6-phosphate 1-phosphotransferase (EC 2.7.1.11), encoded by efa:EF1045.
- ATP + D-Tagatose 6-phosphate <=> ADP + H+ + D-Tagatose 1,6-biphosphate in the cytosol. ATP:D-tagatose-6-phosphate 1-phosphotransferase (EC 2.7.1.11, 2.7.1.144, 2.7.1.56), encoded by efa:EF1045 or efa:EF1806.
- D-Tagatose 1,6-biphosphate <=> Glycerone-phosphate + Glyceraldehyde3-phosphate in the cytosol. D-Tagatose 1,6-Bisphosphate D-Glyceraldehyde-3-Phosphate-Lyase (Glycerone-Phosphate-Forming) (EC 4.1.2.40), encoded by ene:ENT_24240 or efa:EF1807.
- Sucrose + H2O <=> D-Fructose + ALPHA-D-GLUCOSE in the cytosol. Sucrose Alpha-Glucohydrolase (EC 3.2.1.10, 3.2.1.20, 3.2.1.26), encoded by efd:EFD32_1341 or lhd:HUO_01730 or efi:OG1RF_11138 or efa:EFA0069 or efi:OG1RF_11319 or cbe:Cbei_0735.
- Stachyose + H2O <=> Manninotriose + D-Fructose in the cytosol. Stachyose Fructohydrolase (EC 3.2.1.26), encoded by efa:EFA0069 or efi:OG1RF_11319.
- Melitose + H2O <=> Melibiose + D-Fructose in the cytosol. Raffinose Fructohydrolase (EC 3.2.1.26), encoded by efa:EFA0069 or efi:OG1RF_11319.
- H2O + beta-Lactose <=> beta D-Galactose + ALPHA-D-GLUCOSE in the cytosol. Lactose galactohydrolase (EC 3.2.1.108), encoded by pmw:B2K_29645 or tep:TepRe1_0750 or efa:EF2709.
- H2O => beta D-Galactose in the cytosol. Galactan Galactohydrolase (EC 3.2.1.145, 3.2.1.23), encoded by pmw:B2K_29645 or bsca:BBSC_0689 or efa:EF1805 or arh:AHiyo8_44430 or tep:TepRe1_0750 or efd:EFD32_0624 or efa:EF1851.
- D-Galactonate => 2-Dehydro-3-deoxy-D-galactonate + H2O in the cytosol. D-Galactonate hydro-lyase (EC 4.2.1.6), encoded by efl:EF62_0939.